Glucosinolate biosynthesis in Corynebacterium urealyticum
Subsystem of 43771.9 (emmamglass/PATHGENN), a genome-scale metabolic model of Corynebacterium urealyticum. It holds 6 reactions and 1 gene.
The model file names no subsystems; reactions are grouped by the subsystem or pathway that their identifiers have in BiGG, VMH, KEGG or MetaCyc, so a group may be only a fragment of its pathway.
The model names genes by KEGG entries, such as cur:cu0774. These are probably homologs, not this organism's own genes.

1. 2-(2'-methylthio)ethylmalate hydroxymutase (rxn13975_c), EC 5.4.4.-
   2-(2'-Methylthio)ethylmalate ⇌ 3-(2'-Methylthio)ethylmalate  (cytosol)
   Genes: cur:cu0774

2. 2-(3'-methylthio)heptylmalate hydroxymutase (rxn14156_c), EC 5.4.4.-
   2-(7'-Methylthio)heptylmalate ⇌ 3-(7'-Methylthio)heptylmalate  (cytosol)
   Genes: cur:cu0774

3. 2-(3'-methylthio)butylmalate hydroxymutase (rxn14059_c), EC 5.4.4.-
   2-(4'-Methylthio)butylmalate ⇌ 3-(4'-Methylthio)butylmalate  (cytosol)
   Genes: cur:cu0774

4. 2-(3'-methylthio)pentylmalate hydroxymutase (rxn14278_c), EC 5.4.4.-
   2-(5'-Methylthio)pentylmalate ⇌ 3-(5'-Methylthio)pentylmalate  (cytosol)
   Genes: cur:cu0774

5. 2-(3'-methylthio)hexylmalate hydroxymutase (rxn13995_c), EC 5.4.4.-
   2-(6'-Methylthio)hexylmalate ⇌ 3-(6'-Methylthio)hexylmalate  (cytosol)
   Genes: cur:cu0774

6. 2-(3'-methylthio)propylmalate hydroxymutase (rxn14248_c), EC 5.4.4.-
   2-(3'-Methylthio)propylmalate ⇌ 3-(3'-Methylthio)propylmalate  (cytosol)
   Genes: cur:cu0774